Cardiolipin Biosynthesis CL(a-13:0/a-25:0/a-25:0/i-24:0)[rac] (SMP0425674)

Organism: Mus musculus
Category: Metabolite Pathway / Metabolic

Description
Cardiolipin (CL) is an important component of the inner mitochondrial membrane where it constitutes about 20% of the total lipid composition. It is essential for the optimal function of numerous enzymes that are involved in mitochondrial energy metabolism (Wikipedia). Cardiolipin biosynthesis occurs mainly in the mitochondria, but there also exists an alternative synthesis route for CDP-diacylglycerol that takes place in the endoplasmic reticulum. This second route may supplement this pathway. All membrane-localized enzymes are coloured dark green in the image. First, dihydroxyacetone phosphate (or glycerone phosphate) from glycolysis is used by the cytosolic enzyme glycerol-3-phosphate dehydrogenase [NAD(+)] to synthesize sn-glycerol 3-phosphate. Second, the mitochondrial outer membrane enzyme glycerol-3-phosphate acyltransferase esterifies an acyl-group to the sn-1 position of sn-glycerol 3-phosphate to form 1-acyl-sn-glycerol 3-phosphate (lysophosphatidic acid or LPA). Third, the enzyme 1-acyl-sn-glycerol-3-phosphate acyltransferase converts LPA into phosphatidic acid (PA or 1,2-diacyl-sn-glycerol 3-phosphate) by esterifying an acyl-group to the sn-2 position of the glycerol backbone. PA is then transferred to the inner mitochondrial membrane to continue cardiolipin synthesis. Fourth, magnesium-dependent phosphatidate cytidylyltransferase catalyzes the conversion of PA into CDP-diacylglycerol. Fifth, CDP-diacylglycerol--glycerol-3-phosphate 3-phosphatidyltransferase synthesizes phosphatidylglycerophosphate (PGP). Sixth, phosphatidylglycerophosphatase and protein-tyrosine phosphatase dephosphorylates PGP to form phosphatidylglycerol (PG). Last, cardiolipin synthase catalyzes the synthesis of cardiolipin by transferring a phosphatidyl group from a second CDP-diacylglycerol to PG. It requires a divalent metal cation cofactor.

Reactions among these elements
1. Dihydroxyacetone phosphate + NADH => Glycerol 3-phosphate + NAD; catalyst: Glycerol-3-phosphate dehydrogenase [NAD(+)], cytoplasmic (Gpd1)
2. Anteisotridecanoyl-CoA + Glycerol 3-phosphate => Coenzyme A + LysoPA(a-13:0/0:0); catalyst: Glycerol-3-phosphate acyltransferase
3. LysoPA(a-13:0/0:0) + Anteisopentacosanoyl-CoA => PA(a-13:0/a-25:0) + Coenzyme A; catalyst: 1-Acyl-sn-glycerol-3-phosphate acyltransferase epsilon
4. Cytidine triphosphate + PA(a-13:0/a-25:0) => Pyrophosphate + CDP-DG(a-13:0/a-25:0); catalyst: Phosphatidate cytidylyltransferase 2
5. CDP-DG(a-13:0/a-25:0) + Glycerol 3-phosphate => PGP(a-13:0/a-25:0) + Cytidine monophosphate; catalyst: CDP-diacylglycerol--glycerol-3-phosphate 3-phosphatidyltransferase, mitochondrial

Proteins
Glycerol-3-phosphate dehydrogenase [NAD(+)], cytoplasmic (Gpd1, P13707); Glycerol-3-phosphate dehydrogenase [NAD(+)], cytoplasmic (Gpd1, Q5DTS5); 1-Acyl-sn-glycerol-3-phosphate acyltransferase epsilon (Agpat5, Q9D1E8); 1-acyl-sn-glycerol-3-phosphate acyltransferase epsilon (Agpat5, Q8CGN6); Phosphatidate cytidylyltransferase 2 (Cds2, Q99L43); Phosphatidate cytidylyltransferase 2 (Cds2, Q6NSU1); CDP-diacylglycerol--glycerol-3-phosphate 3-phosphatidyltransferase, mitochondrial (Pgs1, Q8BHF7); CDP-diacylglycerol--glycerol-3-phosphate 3-phosphatidyltransferase, mitochondrial (Pgs1, Q8R4R7); Phosphatidylglycerophosphatase and protein-tyrosine phosphatase 1 (Ptpmt1, Q66GT5); Phosphatidylglycerophosphatase and protein-tyrosine phosphatase 1 (Ptpmt1, Q9D622); Glycerol-3-phosphate acyltransferase; Cardiolipin synthase

Genes in the diagram
Gpam, Crls1

Metabolites
Anteisopentacosanoyl-CoA; Anteisotridecanoyl-CoA; CDP-DG(a-13:0/a-25:0); CDP-DG(a-25:0/i-24:0); Coenzyme A; Cytidine monophosphate; Cytidine triphosphate; Dihydroxyacetone phosphate; Glycerol 3-phosphate; Hydrogen Ion; LysoPA(a-13:0/0:0); NAD; NADH; PA(a-13:0/a-25:0); PG(16:0/16:0); PGP(a-13:0/a-25:0); Phosphate; Pyrophosphate; Water

References
PMID 3027100, PMID 3755721, PMID 3015943, PMID 1721057, PMID 16682971, PMID 16141072